CL_bin_12_pep (JianfengLiu1/Biohydrogen_GEMs_iMeta): Murein Biosynthesis
Organism: an organism or community that the file does not name
3 reactions and 2 genes.
The model file names no subsystems; reactions are grouped by the subsystem or pathway that their identifiers have in BiGG, VMH, KEGG or MetaCyc, so a group may be only a fragment of its pathway.

1. Murein polymerizing transglycosylase
   2 Undecaprenyl-diphospho-N-acetylmuramoyl-(N-acetylglucosamine)-L-ala-D-glu-meso-2,6-diaminopimeloyl-D-ala-D-ala [cytosol] → 2 H+ [cytosol] + Two linked disacharide pentapeptide murein units (uncrosslinked, middle of chain) [periplasm] + 2 Undecaprenyl diphosphate [cytosol]
   Genes: CL_bin_12_GM001322
   MetaNetX MNXR143249

2. Murein D,D-carboxypeptidase (murein5p5p) (periplasm), EC 3.4.16.4
   H2O + Two linked disacharide pentapeptide murein units (uncrosslinked, middle of chain) → D-Alanine + Two linked disacharide pentapeptide and tetrapeptide murein units (uncrosslinked, middle of chain)  (periplasm)
   Genes: CL_bin_12_GM000520
   MetaNetX MNXR101431

3. Murein D,D-carboxypeptidase (murein5p4p) (periplasm), EC 3.4.16.4
   H2O + Two linked disacharide pentapeptide and tetrapeptide murein units (uncrosslinked, middle of chain) → D-Alanine + Two linked disacharide tetrapeptide murein units (uncrosslinked, middle of chain)  (periplasm)
   Genes: CL_bin_12_GM000520
   MetaNetX MNXR143208